Valine, leucine, and isoleucine metabolism in Homo sapiens
Subsystem of blankName (saracardoso/Metabolic_Models), a genome-scale metabolic model of Homo sapiens. It holds 52 reactions and 48 genes.

1. MAR03747, EC 2.6.1.42
   AKG + valine => 3-methyl-2-oxobutyrate + glutamate  (cytosol)
   Genes: BCAT1 Closed in the default model.

2. Formation of 2-Hydroxy-Isovalerate (MAR11479), EC 1.1.1.27
   3-methyl-2-oxobutyrate + H+ + NADH <=> NAD+ + 2-Hydroxy-Isovalerate  (cytosol)
   Genes: (LDHB and LDHA) or LDHB or LDHA or UEVLD or LDHC or LDHAL6A or LDHAL6B
   Evidence: PMID 1429566

3. MAR03777, EC 2.6.1.42
   AKG + isoleucine => 2-oxo-3-methylvalerate + glutamate  (cytosol)
   Genes: BCAT1

4. Formation of 2-Hydroxy-3-Methyl-Valerate (MAR11476), EC 1.1.1.27
   2-oxo-3-methylvalerate + H+ + NADH => NAD+ + 2-Hydroxy-3-Methyl-Valerate  (cytosol)
   Genes: (LDHB and LDHA) or LDHB or LDHA or UEVLD or LDHC or LDHAL6A or LDHAL6B
   Evidence: PMID 1429566 Closed in the default model.

5. MAR04797, EC 1.2.1.3
   2-methyl-3-oxopropanoate + H2O + NAD+ => 2 H+ + methylmalonate + NADH  (cytosol)
   Genes: ALDH3A2 or ALDH2 or ALDH1B1 or ALDH9A1 or ALDH7A1
   Evidence: PMID 10947204, 10989432, 1527093, 16683190, 8120000, 8155713, 8634152, 9787093 Closed in the default model.

6. MAR06923, EC 2.6.1.42, 2.6.1.6
   AKG + leucine => 4-methyl-2-oxopentanoate + glutamate  (cytosol)
   Genes: BCAT1

7. MAR06924, EC 1.13.11.-
   4-methyl-2-oxopentanoate + O2 => beta-hydroxy-beta-methylbutyrate + CO2  (cytosol)
   Genes: ALOXE3 or ALOX12B or IDO2
   Evidence: PMID 11027593, 11027593, 11027593, 11027593

8. MAR03769, EC 1.3.8.4
   3-methylcrotonyl-CoA + ubiquinol <=> isovaleryl-CoA + ubiquinone  (mitochondria)
   Genes: IVD
   Evidence: PMID 3597357, 9214289

9. MAR03773, EC 6.4.1.4
   3-methylcrotonyl-CoA + ATP + HCO3- => 3-methylglutaconyl-CoA + ADP + H+ + Pi  (mitochondria)
   Genes: MCCC1 and MCCC2
   Evidence: PMID 11401427

10. MAR03775, EC 4.2.1.18
   3-methylglutaconyl-CoA + H2O <=> HMG-CoA  (mitochondria)
   Genes: AUH
   Evidence: PMID 3071703

11. Formation of 3-Methyl-Glutaconate (MAR11495)
   3-methylglutaconyl-CoA + H2O => CoA + H+ + 3-Methyl-Glutaconate  (mitochondria)
   Evidence: PMID 7603789 Closed in the default model.

12. MAR03790, EC 1.2.3.1
   2-methyl-3-oxopropanoate + H2O + O2 => H+ + H2O2 + methylmalonate  (cytosol)
   Genes: AOX1
   Evidence: PMID 11569919, 16143537 Closed in the default model.

13. Glycine N-Acyltransferase, Phenylacetate (MAR09941), EC 2.3.1.13
   glycine + phenylacetyl-CoA => CoA + H+ + Phenylacetylglycine_phacgly  (cytosol) Closed in the default model.

14. Formation of 3-Hydroxy-3-Methyl-Glutarate (MAR11492)
   H2O + HMG-CoA => CoA + H+ + 3-Hydroxy-3-Methyl-Glutarate  (cytosol)
   Evidence: PMID 11755680, 20470824

15. Formation of 3-Methyl-Glutarate (MAR11499)
   H+ + NADPH + 3-Methyl-Glutaconate => NADP+ + 3-Methyl-Glutarate  (cytosol)
   Evidence: PMID 20882351, 21050883 Closed in the default model.

16. Formation of 3-Hydroxy-Isovalerate (MAR11525)
   H2O + 3-Hydroxyisovaleryl Coenzyme A => CoA + H+ + 3-Hydroxyisovaleric Acid  (mitochondria)
   Evidence: PMID 4684367, 7116632 Closed in the default model.

17. MAR03206, EC 2.3.1.16
   2-methylacetoacetyl-CoA + CoA => acetyl-CoA + propanoyl-CoA  (mitochondria)
   Genes: HADHA and HADHB and ACAA2
   Evidence: PMID 10064897, 1121274, 15043762, 2575092, 6378901, 7958339

18. Acetylation of Isoleucine (MAR10412)
   acetyl-CoA + isoleucine => CoA + H+ + Acetyl Isoleucine (Chemspider Id: 9964364)  (mitochondria)
   Evidence: PMID 24816252 Closed in the default model.

19. Acetylation of Leucine (MAR10416)
   acetyl-CoA + leucine => CoA + H+ + N-Acetylleucine  (mitochondria)
   Evidence: PMID 24816252 Closed in the default model.

20. MAR03208, EC 6.4.1.3
   ATP + HCO3- + propanoyl-CoA => ADP + H+ + methylmalonyl-CoA + Pi  (mitochondria)
   Genes: PCCB and PCCA
   Evidence: PMID 2740237, 6765947

21. MAR03213, EC 5.1.99.1
   methylmalonyl-CoA => (R)-methylmalonyl-CoA  (mitochondria)
   Genes: MCEE
   Evidence: PMID 11481338, 2862845, 3071715, 13934211, 11481338

22. MAR03215, EC 5.4.99.2
   (R)-methylmalonyl-CoA => succinyl-CoA  (mitochondria)
   Genes: MMUT
   Evidence: PMID 2453061, 6124211, 9285782

23. MAR08787, EC 4.1.1.9
   H+ + methylmalonyl-CoA => CO2 + propanoyl-CoA  (mitochondria)
   Genes: MLYCD Closed in the default model.

24. MAR03211, EC 1.3.8.7
   propanoyl-CoA + ubiquinone => acrylyl-CoA + ubiquinol  (mitochondria)
   Genes: ACADM
   Evidence: PMID 10502673, 3597357, 4062874

25. MAR03796, EC 6.2.1.1, 6.2.1.17
   AMP + H+ + propanoyl-CoA => CoA + propinol adenylate  (mitochondria)
   Genes: ACSS3 or ACSS2 or ACSS1
   Evidence: PMID 10843999, 1924964, 2009071, 2884217, 7341659 Closed in the default model.

26. (S)-Methylmalonyl Coenzyme A Hydrolase (MAR02146), EC 3.1.2.17
   H2O + methylmalonyl-CoA => CoA + H+ + methylmalonate  (mitochondria)
   Evidence: PMID 3071714, 6885824 Closed in the default model.

27. MAR03763, EC 3.1.2.17, 1.2.1.18
   CoA + H+ + methylmalonate => (R)-methylmalonyl-CoA + H2O  (mitochondria)
   Genes: ALDH6A1
   Evidence: PMID 3071714, 6885824

28. MAR03744, EC 2.6.1.42
   AKG + valine => 3-methyl-2-oxobutyrate + glutamate  (mitochondria)
   Genes: BCAT2
   Evidence: PMID 12234469, 12504794, 8938168, 9681479, 974100

29. MAR03748, EC 1.2.1.25
   3-methyl-2-oxobutyrate + CoA + NAD+ => CO2 + isobutyryl-CoA + NADH  (mitochondria)
   Genes: BCKDHB and TMEM91 and BCKDHA

30. MAR06417, EC 2.3.1.168
   CoA + S-(2-methylpropanoyl)-dihydrolipoamide <=> dihydrolipoamide + isobutyryl-CoA  (mitochondria)
   Genes: DBT
   Evidence: PMID 9665099, 2699399, 9665099, 2699399

31. MAR03751, EC 1.3.8.1, 1.3.99.12
   isobutyryl-CoA + ubiquinone => methacrylyl-CoA + ubiquinol  (mitochondria)
   Genes: ACADS or ACADSB
   Evidence: PMID 12855692, 6401712, 6874697, 3597357 Closed in the default model.

32. MAR03753, EC 4.2.1.17
   H2O + methacrylyl-CoA => 3-hydroxyisobutyryl-CoA  (mitochondria)
   Genes: HADHA and EHHADH and ECHS1
   Evidence: PMID 10671535, 12467702

33. MAR03755, EC 3.1.2.4
   3-hydroxyisobutyryl-CoA + H2O => 3-hydroxyisobutyrate + CoA + H+  (mitochondria)
   Genes: HIBCH
   Evidence: PMID 11580916, 8188708

34. MAR03757, EC 1.1.1.31, 1.1.1.35
   3-hydroxyisobutyrate + NAD+ => 2-methyl-3-oxopropanoate + H+ + NADH  (mitochondria)
   Genes: HSD17B10 or HIBADH or HADH
   Evidence: PMID 10329704, 10989433, 16466957, 16794601, 6773478, 8313870, 8687463

35. MAR03761, EC 1.2.1.18
   2-methyl-3-oxopropanoate + CoA + NAD+ => (R)-methylmalonyl-CoA + H+ + NADH  (mitochondria)
   Genes: ALDH6A1
   Evidence: PMID 10989432, 2768248

36. MAR03795, EC 1.2.1.27
   2-methyl-3-oxopropanoate + CoA + NAD+ => CO2 + NADH + propanoyl-CoA  (mitochondria)
   Genes: ALDH6A1
   Evidence: PMID 10989432, 1527093, 2768248, 8120000

37. MAR08088, EC 2.6.1.22
   2-methyl-3-oxopropanoate + glutamate <=> AKG + L-3-amino-isobutanoate  (mitochondria)
   Genes: ABAT

38. MAR03778, EC 2.6.1.42
   AKG + isoleucine => 2-oxo-3-methylvalerate + glutamate  (mitochondria)
   Genes: BCAT2
   Evidence: PMID 12234469, 12504794, 8938168, 9681479, 974100

39. MAR06419, EC 1.2.4.4
   2-oxo-3-methylvalerate + H+ + lipoamide => CO2 + S-(2-methylbutanoyl)-dihydrolipoamide  (mitochondria)
   Genes: BCKDHB and TMEM91 and BCKDHA
   Evidence: PMID 11839747, 12387880, 15576032

40. MAR06420, EC 2.3.1.168
   CoA + S-(2-methylbutanoyl)-dihydrolipoamide => 2-methylbutyryl-CoA + dihydrolipoamide  (mitochondria)
   Genes: DBT
   Evidence: PMID 1943690

41. MAR03783, EC 1.3.8.1, 1.3.99.12
   2-methylbutyryl-CoA + ubiquinone <=> tiglyl-CoA + ubiquinol  (mitochondria)
   Genes: ACADS or ACADSB
   Evidence: PMID 6401712

42. MAR03785, EC 4.2.1.17
   H2O + tiglyl-CoA => (S)-3-hydroxy-2-methylbutyryl-CoA  (mitochondria)
   Genes: HADHA and EHHADH and ECHS1
   Evidence: PMID 10671535, 12467702

43. MAR03823, EC 1.1.1.178, 1.1.1.35
   (S)-3-hydroxy-2-methylbutyryl-CoA + NAD+ <=> 2-methylacetoacetyl-CoA + H+ + NADH  (mitochondria)
   Genes: HSD17B10 or HADH
   Evidence: PMID 10329704, 7639524, 8687463

44. Formation of 2-Methyl-3-Hydroxy-Butyrate (MAR11482)
   (S)-3-hydroxy-2-methylbutyryl-CoA + H2O => CoA + H+ + 2-Methyl-3-Hydroxy-Butyrate  (mitochondria)
   Evidence: PMID 10755375, 1861461, 8487503 Closed in the default model.

45. MAR03780, EC 1.2.1.25
   2-oxo-3-methylvalerate + CoA + NAD+ => 2-methylbutyryl-CoA + CO2 + NADH  (mitochondria)
   Genes: BCKDHB and TMEM91 and BCKDHA

46. MAR03792, EC 2.6.1.22, 2.6.1.40
   2-methyl-3-oxopropanoate + glutamate <=> AKG + D-3-amino-isobutanoate  (mitochondria)
   Genes: AGXT2 or ABAT
   Evidence: PMID 5773299

47. MAR03765, EC 2.6.1.42, 2.6.1.6
   AKG + leucine => 4-methyl-2-oxopentanoate + glutamate  (mitochondria)
   Genes: BCAT2
   Evidence: PMID 12234469, 12504794, 8938168, 9681479, 974100

48. MAR06421, EC 1.2.4.4
   4-methyl-2-oxopentanoate + H+ + lipoamide => CO2 + S-(3-methylbutanoyl)-dihydrolipoamide  (mitochondria)
   Genes: BCKDHB and TMEM91 and BCKDHA
   Evidence: PMID 11839747, 12387880, 15576032

49. MAR06422, EC 2.3.1.168
   CoA + S-(3-methylbutanoyl)-dihydrolipoamide => dihydrolipoamide + isovaleryl-CoA  (mitochondria)
   Genes: DBT
   Evidence: PMID 1943690

50. MAR03767, EC 1.2.1.25
   4-methyl-2-oxopentanoate + CoA + NAD+ => CO2 + isovaleryl-CoA + NADH  (mitochondria)
   Genes: BCKDHB and TMEM91 and BCKDHA

51. MAR03759, EC 1.2.1.3, 1.2.3.1
   2-methyl-3-oxopropanoate + H2O + NAD+ => 2 H+ + methylmalonate + NADH  (mitochondria)
   Genes: ALDH3A2 or ALDH2 or ALDH1B1 or AOX1 or ALDH9A1 or ALDH7A1
   Evidence: PMID 10947204, 10989432, 1527093, 16683190, 8120000, 8155713, 8634152, 9787093 Closed in the default model.

52. MAR06416, EC 1.2.4.4
   3-methyl-2-oxobutyrate + H+ + lipoamide => CO2 + S-(2-methylpropanoyl)-dihydrolipoamide  (mitochondria)
   Genes: BCKDHB and TMEM91 and BCKDHA
   Evidence: PMID 11839747, 12387880, 15576032